Reactions with no subsystem in Bdellovibrio bacteriovorus (strain ATCC 15356 / DSM 50701 / NCIB 9529 / HD100)
Subsystem of Path2Models BMID000000140235, a genome-scale metabolic model of Bdellovibrio bacteriovorus (strain ATCC 15356 / DSM 50701 / NCIB 9529 / HD100). It holds 13 reactions and 18 genes.

1. succinate:acceptor oxidoreductase (MNXR56677_i), EC 1.3.99.1
   AH2 + fumarate(2-) <-> succinate(2-) + an oxidized electron acceptor  (intracellular)
   Genes: BD_RS00110 [Bd0024] or BD_RS00115 [Bd0025] or BD_RS00120 [Bd0026]

2. O3-acetyl-L-serine:thiosulfate 2-amino-2-carboxyethyltransferase (reducing, L-cysteine-forming) (MNXR15807_i), EC 2.5.1.47, 2.5.1.49, 4.2.99.8
   H(+) + thioredoxin + trioxidosulfanidosulfate(1-) + O-acetyl-L-serine zwitterion <-> thioredoxin disulfide + acetate + L-cysteine zwitterion + HSO(3)(-)  (intracellular)
   Genes: cysK [Bd1710] or BD_RS07955 [Bd1744]

3. citrate oxaloacetate-lyase (forming acetate from the pro-S carboxymethyl group of citrate) (MNXR1171_i), EC 4.1.3.6
   citrate <-> acetate + oxaloacetate  (intracellular)
   Genes: BD_RS02565 [Bd0562]

4. 2-Propyn-1-al:NAD+ oxidoreductase (MNXR15207_i), EC 1.2.1.3
   H2O + prop-2-ynal + NAD(+) <-> 2 H(+) + NADH(2-) + propynoate  (intracellular)
   Genes: BD_RS10365 [Bd2266]

5. pyruvate:NAD+ 2-oxidoreductase (CoA-acetylating) (MNXR4132_i), EC 1.2.1.-, 1.2.1.51, 1.2.4.1, 1.8.1.4, 2.3.1.12
   CoA + pyruvate + NAD(+) <-> NADH(2-) + CO(2) + acetyl-CoA(4-)  (intracellular)
   Genes: BD_RS01815 [Bd0394] or lpdA [Bd0778] or BD_RS03565 [Bd0779] or lpdA [Bd2731]

6. 3-methyl-2-oxobutanoate:[dihydrolipoyllysine-residue (2-methylpropanoyl)transferase] lipoyllysine 2-oxidoreductase (decarboxylating, acceptor-2-methylpropanoylating) (MNXR48459_i), EC 1.2.4.4
   H(+) + 3-methyl-2-oxobutanoate + Enzyme N6-(lipoyl)lysine <-> CO(2) + [Dihydrolipoyllysine-residue (2-methylpropanoyl)transferase] S-(2-methylpropanoyl)dihydrolipoyllysine  (intracellular)
   Genes: BD_RS04475 [Bd0972] or BD_RS04480 [Bd0974]

7. (S)-3-Methyl-2-oxopentanoate:[dihydrolipoyllysine-residue (2-methylpropanoyl)transferase] lipoyllysine 2-oxidoreductase (decarboxylating, acceptor-2-methylpropanoylating) (MNXR48658_i), EC 1.2.4.4
   H(+) + (S)-3-methyl-2-oxovalerate + Enzyme N6-(lipoyl)lysine <-> CO(2) + [Dihydrolipoyllysine-residue (2-methylpropanoyl)transferase] S-(2-methylbutanoyl)dihydrolipoyllysine  (intracellular)
   Genes: BD_RS04475 [Bd0972] or BD_RS04480 [Bd0974]

8. 4-methyl-2-oxopentanoate:[dihydrolipoyllysine-residue (2-methylpropanoyl)transferase] lipoyllysine 2-oxidoreductase (decarboxylating, acceptor-2-methylpropanoylating) (MNXR48460_i), EC 1.2.4.4
   H(+) + 4-methyl-2-oxopentanoate + Enzyme N6-(lipoyl)lysine <-> CO(2) + [Dihydrolipoyllysine-residue (2-methylpropanoyl)transferase] S-(3-methylbutanoyl)dihydrolipoyllysine  (intracellular)
   Genes: BD_RS04475 [Bd0972] or BD_RS04480 [Bd0974]

9. 2-Oxoglutarate dehydrogenase complex (MNXR595_i), EC 1.2.1.52, 1.2.4.2, 1.8.1.4, 2.3.1.61
   CoA + 2-oxoglutarate + NAD(+) <-> NADH(2-) + CO(2) + succinyl-CoA(5-)  (intracellular)
   Genes: lpdA [Bd0778] or BD_RS12490 [Bd2728] or odhB [Bd2729] or lpdA [Bd2731]

10. 2-oxoglutarate:[dihydrolipoyllysine-residue succinyltransferase]-lipoyllysine 2-oxidoreductase (decarboxylating, acceptor-succinylating) (MNXR48458_i), EC 1.2.4.2
   2 H(+) + 2-oxoglutarate + Enzyme N6-(lipoyl)lysine <-> CO(2) + [Dihydrolipoyllysine-residue succinyltransferase] S-succinyldihydrolipoyllysine  (intracellular)
   Genes: lpdA [Bd0778] or BD_RS12490 [Bd2728] or odhB [Bd2729] or lpdA [Bd2731]

11. methanol:hydrogen-peroxide oxidoreductase (MNXR4427_i), EC 1.11.1.21, 1.11.1.6, 1.11.1.7
   2 H2O + formaldehyde <-> methanol + hydrogen peroxide  (intracellular)
   Genes: BD_RS03640 [Bd0798] or BD_RS05275 [Bd1154]

12. citrate hydroxymutase (MNXR30608_i), EC 4.2.1.3
   isocitrate(3-) <-> citrate  (intracellular)
   Genes: BD_RS12725 [Bd2784] or acnA [Bd3178]

13. BIOMASS_REACTION
   glycine + L-tyrosine zwitterion + L-aspartate(1-) + L-lysinium(1+) + L-threonine zwitterion + L-isoleucine zwitterion + L-leucine zwitterion + L-valine zwitterion + L-argininium(1+) + L-asparagine zwitterion + glutamate(1-) + L-glutamine zwitterion + L-proline + L-histidine zwitterion + L-alanine zwitterion + L-serine + L-cysteine zwitterion + L-methionine zwitterion + L-phenylalanine + L-tryptophan zwitterion + AMP + GMP(3-) + CMP + UMP(2-) + dAMP + dGMP(2-) + dCMP(2-) + dTMP + glycogen + ATP -> ADP + phosphate + biomass  (biomass)